Gut microbiome atlas model msp_1335: Vitamin B6 metabolism
Organism: Anaeromassilibacillus sp. An172 (metagenomic species pangenome msp_1335)
7 reactions.
The model file names no subsystems; reactions are grouped by the subsystem or pathway that their identifiers have in BiGG, VMH, KEGG or MetaCyc, so a group may be only a fragment of its pathway.

1. ATP:pyridoxal 5'-phosphotransferase, EC 2.7.1.35
   ATP + Pyridoxal → ADP + Pyridoxal phosphate  (cytosol)

2. ATP:pyridoxal 5'-phosphotransferase, EC 2.7.1.35
   ATP + Pyridoxol → ADP + Pyridoxine phosphate  (cytosol)

3. ATP:pyridoxal 5'-phosphotransferase, EC 2.7.1.35
   ATP + PM → ADP + Pyridoxamine phosphate  (cytosol)

4. O-Phospho-4-hydroxy-L-threonine:2-oxoglutarate aminotransferase, EC 2.6.1.52
   2-Oxoglutarate + 4-(Phosphonooxy)-threonine ⇌ L-Glutamate + 2-Oxo-3-hydroxy-4-phosphobutanoate  (cytosol)

5. O-Phospho-4-hydroxy-L-threonine phospho-lyase (adding water), EC 4.2.3.1
   H2O + 4-(Phosphonooxy)-threonine → Phosphate + H+ + 4-Hydroxy-L-threonine  (cytosol)

6. NAD-dependent threonine 4-phosphate dehydrogenase, EC 1.1.1.262
   NAD + 4-(Phosphonooxy)-threonine ⇌ NADH + H+ + 2-Amino-3-oxo-4-phosphonooxybutyrate  (cytosol)

7. rxn05116
   H+ + 2-Amino-3-oxo-4-phosphonooxybutyrate → CO2 + 3-Amino-2-oxopropyl phosphate  (cytosol)